Lactobacillus plantarum strain RI-113 (Tjmoutinho/Lactobacillus): Geraniol degradation
Organism: Lactiplantibacillus plantarum
3 reactions and 1 gene.
The model file names no subsystems; reactions are grouped by the subsystem or pathway that their identifiers have in BiGG, VMH, KEGG or MetaCyc, so a group may be only a fragment of its pathway.

1. rxn07875 (rxn07875_c), EC 1.2.1.-, 1.2.1.86
   H2O + NAD + Geranial ⇌ NADH + 2 H+ + Geranic acid  (cytosol)
   Genes: 1590_._384_._peg_._479

2. rxn07876 (rxn07876_c), EC 1.2.1.-
   H2O + NAD + (R)-(+)-Citronellal ⇌ NADH + 2 H+ + Citronellate  (cytosol)
   Genes: 1590_._384_._peg_._479

3. rxn07885 (rxn07885_c), EC 1.2.1.-
   H2O + NAD + (S)-(-)-Citronellal ⇌ NADH + 2 H+ + Citronellate  (cytosol)
   Genes: 1590_._384_._peg_._479